Pathway: Biosynthesis of nucleotide sugars - Acholeplasma hippikon
KEGG pathway ahk01250
Organism: Acholeplasma hippikon (Prokaryotes > Bacteria > Mycoplasmatota > Acholeplasma)
Derived from the reference map by orthology, which does not show that the pathway is active here.
Only part of this genome's gene assignments is listed here.
Class: Pathway map

[dTDP-L-Rha biosynthesis, Glc-1P => dTDP-L-Rha (module M00793, complete in this genome)]
(1) D-Glucose 1-phosphate => dTDP-glucose. dTTP + D-Glucose 1-phosphate <=> Diphosphate + dTDP-glucose (R02328, EC 2.7.7.24). Catalysed by glucose-1-phosphate thymidylyltransferase: galU (NCTC10172_01362).
(2) dTDP-glucose => dTDP-4-oxo-6-deoxy-D-glucose. dTDP-glucose <=> dTDP-4-oxo-6-deoxy-D-glucose + H2O (R06513, EC 4.2.1.46). Catalysed by dTDP-glucose 4,6-dehydratase: rffG_2 (NCTC10172_01364).
(3) dTDP-4-oxo-6-deoxy-D-glucose <=> dTDP-4-dehydro-beta-L-rhamnose (R06514, EC 5.1.3.13). Catalysed by dTDP-4-dehydrorhamnose 3,5-epimerase: rmlC (NCTC10172_01363).
(4) dTDP-4-dehydro-beta-L-rhamnose => dTDP-L-rhamnose. dTDP-L-rhamnose + NADP+ <=> dTDP-4-dehydro-beta-L-rhamnose + NADPH + H+ (R02777, EC 1.1.1.133). Catalysed by dTDP-4-dehydrorhamnose reductase: rmlD (NCTC10172_01365).

[UDP-GlcA/GalA biosynthesis, UDP-Glc => UDP-GlcA => UDP-GalA (module M00999, complete in this genome)]
(1) UDP-glucose => UDP-glucuronate. UDP-glucose + H2O + 2 NAD+ <=> UDP-glucuronate + 2 NADH + 2 H+ (R00286, EC 1.1.1.22). Catalysed by UDPglucose 6-dehydrogenase: ugd (NCTC10172_01354).
(2) UDP-glucuronate <=> UDP-D-galacturonate (R01385, EC 5.1.3.6). Catalysed by UDP-glucuronate 4-epimerase: rffG_1 (NCTC10172_01355).

[UDP-GlcNAc biosynthesis, prokaryotes, Fru-6P => UDP-GlcNAc (module M00909, partly present)]
(1) D-Fructose 6-phosphate => D-Glucosamine 6-phosphate. Reaction R00768.
(2) D-Glucosamine 6-phosphate => alpha-D-Glucosamine 1-phosphate. alpha-D-Glucosamine 1-phosphate <=> D-Glucosamine 6-phosphate (R02060, EC 5.4.2.10). Catalysed by phosphoglucosamine mutase: glmM (NCTC10172_01345).
(3) alpha-D-Glucosamine 1-phosphate => N-Acetyl-alpha-D-glucosamine 1-phosphate. Acetyl-CoA + alpha-D-Glucosamine 1-phosphate <=> CoA + N-Acetyl-alpha-D-glucosamine 1-phosphate (R05332, EC 2.3.1.157). Catalysed by bifunctional UDP-N-acetylglucosamine pyrophosphorylase / glucosamine-1-phosphate N-acetyltransferase: glmU (NCTC10172_01346).
(4) N-Acetyl-alpha-D-glucosamine 1-phosphate => UDP-N-acetyl-alpha-D-glucosamine. UTP + N-Acetyl-alpha-D-glucosamine 1-phosphate <=> Diphosphate + UDP-N-acetyl-alpha-D-glucosamine (R00416, EC 2.7.7.23). Catalysed by bifunctional UDP-N-acetylglucosamine pyrophosphorylase / glucosamine-1-phosphate N-acetyltransferase: glmU.

[UDP-Glc biosynthesis, Glc => UDP-Glc (module M00549, partly present)]
(1) alpha-D-Glucose => alpha-D-Glucose 6-phosphate. Reaction R01786 or R02189.
(2) alpha-D-Glucose 6-phosphate => D-Glucose 1-phosphate. D-Glucose 1-phosphate <=> alpha-D-Glucose 6-phosphate (R00959, EC 5.4.2.2). Catalysed by phosphoglucomutase: pgcA (NCTC10172_00554).
(3) D-Glucose 1-phosphate => UDP-glucose. UTP + D-Glucose 1-phosphate <=> Diphosphate + UDP-glucose (R00289, EC 2.7.7.9). Catalysed by UTP--glucose-1-phosphate uridylyltransferase: gtaB_2 (NCTC10172_00544).

[Further reactions]
D-Fructose 6-phosphate <=> D-Mannose 6-phosphate. D-Mannose 6-phosphate <=> D-Fructose 6-phosphate (R00772, EC 5.3.1.8). Catalysed by mannose-6-phosphate isomerase: gmuF_2 (NCTC10172_01396).
1,6-Anhydro-N-acetyl-beta-muramate => N-Acetylmuramic acid 6-phosphate. ATP + 1,6-Anhydro-N-acetyl-beta-muramate + H2O <=> ADP + N-Acetylmuramic acid 6-phosphate (R12755, EC 2.7.1.170). Catalysed by anhydro-N-acetylmuramic acid kinase: anmK (NCTC10172_00844).
UDP-glucose <=> UDP-alpha-D-galactose (R00291, EC 5.1.3.2). Catalysed by UDP-glucose 4-epimerase: galE_1 (NCTC10172_00037).
D-Glucose 1-phosphate => ADP-glucose. ATP + D-Glucose 1-phosphate <=> Diphosphate + ADP-glucose (R00948, EC 2.7.7.27). Catalysed by glucose-1-phosphate adenylyltransferase: gtaB_1 (NCTC10172_00366).
alpha-D-Glucose 6-phosphate <=> D-Fructose 6-phosphate (R13199, EC 5.3.1.9). Catalysed by glucose-6-phosphate isomerase: pgi (NCTC10172_01138).

[Modules complete in this genome]
dTDP-L-Rha biosynthesis, Glc-1P => dTDP-L-Rha (M00793)
UDP-GlcA/GalA biosynthesis, UDP-Glc => UDP-GlcA => UDP-GalA (M00999)
